EMBL GEMs Clostridium termitidis CT1112: Transport, Inner Membrane
Organism: Clostridium termitidis CT1112
125 reactions and 65 genes.
The model file names no subsystems; reactions are grouped by the subsystem or pathway that their identifiers have in BiGG, VMH, KEGG or MetaCyc, so a group may be only a fragment of its pathway.

1. 1,2 diacylglycerol transport via flipping (periplasm to cytoplasm, n-C12:0)
   1,2-Diacyl-sn-glycerol (didodecanoyl, n-C12:0) [periplasm] → 1,2-Diacyl-sn-glycerol (didodecanoyl, n-C12:0) [cytosol]

2. 1,2 diacylglycerol transport via flipping (periplasm to cytoplasm, n-C14:0)
   1,2-Diacyl-sn-glycerol (ditetradecanoyl, n-C14:0) [periplasm] → 1,2-Diacyl-sn-glycerol (ditetradecanoyl, n-C14:0) [cytosol]

3. 1,2 diacylglycerol transport via flipping (periplasm to cytoplasm, n-C16:0)
   1,2-Diacyl-sn-glycerol (dihexadecanoyl, n-C16:0) [periplasm] → 1,2-Diacyl-sn-glycerol (dihexadecanoyl, n-C16:0) [cytosol]

4. 1,2 diacylglycerol transport via flipping (periplasm to cytoplasm, n-C16:1)
   1,2-Diacyl-sn-glycerol (dihexadec-9-enoyl, n-C16:1) [periplasm] → 1,2-Diacyl-sn-glycerol (dihexadec-9-enoyl, n-C16:1) [cytosol]

5. 1,2 diacylglycerol transport via flipping (periplasm to cytoplasm, n-C18:0)
   1,2-Diacyl-sn-glycerol (dioctadecanoyl, n-C18:0) [periplasm] → 1,2-Diacyl-sn-glycerol (dioctadecanoyl, n-C18:0) [cytosol]

6. 1,2 diacylglycerol transport via flipping (periplasm to cytoplasm, n-C18:1)
   1,2-Diacyl-sn-glycerol (dioctadec-11-enoyl, n-C18:1) [periplasm] → 1,2-Diacyl-sn-glycerol (dioctadec-11-enoyl, n-C18:1) [cytosol]

7. 2-Acyl-sn-glycero-3-phosphatidate (n-C14:1) transporter via facilitated diffusion (periplasm)
   2-tetradec-7-enoyl-sn-glycerol 3-phosphate [periplasm] → 2-tetradec-7-enoyl-sn-glycerol 3-phosphate [cytosol]

8. 2-Acyl-sn-glycero-3-phosphoethanolamine (n-C12:0) transporter via facilitated diffusion (periplasm)
   2-Acyl-sn-glycero-3-phosphoethanolamine (n-C12:0) [periplasm] → 2-Acyl-sn-glycero-3-phosphoethanolamine (n-C12:0) [cytosol]

9. 2-Acyl-sn-glycero-3-phosphoethanolamine (n-C14:0) transporter via facilitated diffusion (periplasm)
   2-Acyl-sn-glycero-3-phosphoethanolamine (n-C14:0) [periplasm] → 2-Acyl-sn-glycero-3-phosphoethanolamine (n-C14:0) [cytosol]

10. 2-Acyl-sn-glycero-3-phosphoethanolamine (n-C14:1) transporter via facilitated diffusion (periplasm)
   2-Acyl-sn-glycero-3-phosphoethanolamine (n-C14:1) [periplasm] → 2-Acyl-sn-glycero-3-phosphoethanolamine (n-C14:1) [cytosol]

11. 2-Acyl-sn-glycero-3-phosphoethanolamine (n-C16:0) transporter via facilitated diffusion (periplasm)
   2-Acyl-sn-glycero-3-phosphoethanolamine (n-C16:0) [periplasm] → 2-Acyl-sn-glycero-3-phosphoethanolamine (n-C16:0) [cytosol]

12. 2-Acyl-sn-glycero-3-phosphoethanolamine (n-C16:1) transporter via facilitated diffusion (periplasm)
   2-Acyl-sn-glycero-3-phosphoethanolamine (n-C16:1) [periplasm] → 2-Acyl-sn-glycero-3-phosphoethanolamine (n-C16:1) [cytosol]

13. 2-Acyl-sn-glycero-3-phosphoethanolamine (n-C18:0) transporter via facilitated diffusion (periplasm)
   2-Acyl-sn-glycero-3-phosphoethanolamine (n-C18:0) [periplasm] → 2-Acyl-sn-glycero-3-phosphoethanolamine (n-C18:0) [cytosol]

14. 2-Acyl-sn-glycero-3-phosphoethanolamine (n-C18:1) transporter via facilitated diffusion (periplasm)
   2-Acyl-sn-glycero-3-phosphoethanolamine (n-C18:1) [periplasm] → 2-Acyl-sn-glycero-3-phosphoethanolamine (n-C18:1) [cytosol]

15. 2-Acyl-sn-glycero-3-phosphoglycerol (n-C12:0) transporter via facilitated diffusion (periplasm)
   2-Acyl-sn-glycero-3-phosphoglycerol (n-C12:0) [periplasm] → 2-Acyl-sn-glycero-3-phosphoglycerol (n-C12:0) [cytosol]

16. 2-Acyl-sn-glycero-3-phosphoglycerol (n-C14:0) transporter via facilitated diffusion (periplasm)
   2-Acyl-sn-glycero-3-phosphoglycerol (n-C14:0) [periplasm] → 2-Acyl-sn-glycero-3-phosphoglycerol (n-C14:0) [cytosol]

17. 2-Acyl-sn-glycero-3-phosphoglycerol (n-C14:1) transporter via facilitated diffusion (periplasm)
   2-Acyl-sn-glycero-3-phosphoglycerol (n-C14:1) [periplasm] → 2-Acyl-sn-glycero-3-phosphoglycerol (n-C14:1) [cytosol]

18. 2-Acyl-sn-glycero-3-phosphoglycerol (n-C16:0) transporter via facilitated diffusion (periplasm)
   2-Acyl-sn-glycero-3-phosphoglycerol (n-C16:0) [periplasm] → 2-Acyl-sn-glycero-3-phosphoglycerol (n-C16:0) [cytosol]

19. 2-Acyl-sn-glycero-3-phosphoglycerol (n-C16:1) transporter via facilitated diffusion (periplasm)
   2-Acyl-sn-glycero-3-phosphoglycerol (n-C16:1) [periplasm] → 2-Acyl-sn-glycero-3-phosphoglycerol (n-C16:1) [cytosol]

20. 2-Acyl-sn-glycero-3-phosphoglycerol (n-C18:0) transporter via facilitated diffusion (periplasm)
   2-Acyl-sn-glycero-3-phosphoglycerol (n-C18:0) [periplasm] → 2-Acyl-sn-glycero-3-phosphoglycerol (n-C18:0) [cytosol]

21. 2-Acyl-sn-glycero-3-phosphoglycerol (n-C18:1) transporter via facilitated diffusion (periplasm)
   2-Acyl-sn-glycero-3-phosphoglycerol (n-C18:1) [periplasm] → 2-Acyl-sn-glycero-3-phosphoglycerol (n-C18:1) [cytosol]

22. 4 hydroxyphenylacetate transport in via proton symport periplasm
   H+ [periplasm] + 4-Hydroxyphenylacetate [periplasm] → H+ [cytosol] + 4-Hydroxyphenylacetate [cytosol]
   Genes: WP_004627526.1

23. 4-aminobutyrate transport in via proton symport (periplasm)
   4-Aminobutanoate [periplasm] + H+ [periplasm] → 4-Aminobutanoate [cytosol] + H+ [cytosol]
   Genes: WP_004630579.1

24. Adenine transport via proton symport (reversible) (periplasm)
   Adenine [periplasm] + H+ [periplasm] ⇌ Adenine [cytosol] + H+ [cytosol]
   Genes: WP_004624650.1

25. Adenosine transport in via proton symport (periplasm)
   Adenosine [periplasm] + H+ [periplasm] ⇌ Adenosine [cytosol] + H+ [cytosol]
   Genes: WP_083909100.1

26. D-alanyl-D-alanine (DalaDala) transport via ABC system (periplasm)
   ATP [cytosol] + H2O [cytosol] + D-Alanyl-D-alanine [periplasm] → ADP [cytosol] + D-Alanyl-D-alanine [cytosol] + H+ [cytosol] + Phosphate [cytosol]
   Genes: (WP_004624190.1 and WP_004624793.1 and WP_004624823.1 and WP_004624901.1 and WP_004624966.1) or (WP_004624285.1 and WP_004624468.1 and WP_004624823.1 and WP_004624901.1 and WP_004624966.1) or (WP_004624285.1 and WP_004624823.1 and WP_004624901.1 and WP_004624966.1 and WP_004625079.1) or (WP_004624468.1 and WP_004624823.1 and WP_004624901.1 and WP_004624966.1 and WP_004626772.1)

27. L-arginine transport via ABC system (periplasm), EC 3.6.3.21
   ATP [cytosol] + H2O [cytosol] + L-Arginine [periplasm] → ADP [cytosol] + L-Arginine [cytosol] + H+ [cytosol] + Phosphate [cytosol]
   Genes: WP_004627563.1 and WP_004627624.1

28. Arsenite transporter via sodium antiport (periplasm)
   Arsenite [cytosol] + Sodium [periplasm] → Sodium [cytosol] + Arsenite [periplasm]

29. Arsenate reversible transport via symport (periplasm)
   H+ [periplasm] + Arsenate [periplasm] ⇌ Arsenate [cytosol] + H+ [cytosol]
   Genes: WP_004629955.1

30. Butanol transport via proton symport (periplasm)
   H+ [periplasm] + Butanol [periplasm] ⇌ H+ [cytosol] + Butanol [cytosol]

31. Butanesulfonate transport via ABC system (periplasm)
   ATP [cytosol] + H2O [cytosol] + Butanesulfonate [periplasm] → ADP [cytosol] + Butanesulfonate [cytosol] + H+ [cytosol] + Phosphate [cytosol]
   Genes: WP_004625236.1 and WP_004625264.1 and WP_004625347.1

32. Benzoate transport in via proton symport (periplasm)
   H+ [periplasm] + Benzoate [periplasm] → H+ [cytosol] + Benzoate [cytosol]
   Genes: WP_004628136.1

33. Cellobiose transport via PEPPyr PTS
   Phosphoenolpyruvate [cytosol] + Cellobiose [extracellular space] → Pyruvate [cytosol] + 6pgg c [cytosol]

34. L-Cysteinylglycine (Cys-Gly) transport via ABC system (periplasm)
   ATP [cytosol] + H2O [cytosol] + Cys-Gly [periplasm] → ADP [cytosol] + Cys-Gly [cytosol] + H+ [cytosol] + Phosphate [cytosol]
   Genes: (WP_004624190.1 and WP_004624793.1 and WP_004624823.1 and WP_004624901.1 and WP_004624966.1) or (WP_004624285.1 and WP_004624468.1 and WP_004624823.1 and WP_004624901.1 and WP_004624966.1) or (WP_004624285.1 and WP_004624823.1 and WP_004624901.1 and WP_004624966.1 and WP_004625079.1) or (WP_004624468.1 and WP_004624823.1 and WP_004624901.1 and WP_004624966.1 and WP_004626772.1)

35. Choline transport via proton symport (periplasm)
   Choline [periplasm] + H+ [periplasm] → Choline [cytosol] + H+ [cytosol]
   Genes: WP_040760556.1

36. Chitobiose transport via PEP:Pyr PTS (periplasm)
   Phosphoenolpyruvate [cytosol] + N,N'-diacetylchitobiose [periplasm] → Diacetylchitobiose-6-phosphate [cytosol] + Pyruvate [cytosol]
   Genes: WP_004624506.1

37. CO2 transporter via diffusion (periplasm)
   CO2 [periplasm] ⇌ CO2 [cytosol]
   Genes: none (spontaneous)

38. Cytidine transport in via proton symport (periplasm)
   Cytidine [periplasm] + H+ [periplasm] ⇌ Cytidine [cytosol] + H+ [cytosol]
   Genes: WP_083909100.1

39. Deoxyadenosine transport in via proton symport (periplasm)
   Deoxyadenosine [periplasm] + H+ [periplasm] → Deoxyadenosine [cytosol] + H+ [cytosol]
   Genes: WP_083909100.1

40. D-arabinose transport via proton antiport (periplasm)
   H+ [periplasm] + D Arabinose [cytosol] → H+ [cytosol] + D Arabinose [periplasm]
   Genes: WP_004623883.1

41. Deoxycytidine transport in via proton symport (periplasm)
   Deoxycytidine [periplasm] + H+ [periplasm] → Deoxycytidine [cytosol] + H+ [cytosol]
   Genes: WP_083909100.1

42. Deoxyguanosine transport in via proton symport (periplasm)
   Deoxyguanosine [periplasm] + H+ [periplasm] → Deoxyguanosine [cytosol] + H+ [cytosol]
   Genes: WP_083909100.1

43. Deoxyinosine transport in via proton symport (periplasm)
   Deoxyinosine [periplasm] + H+ [periplasm] → Deoxyinosine [cytosol] + H+ [cytosol]
   Genes: WP_083909100.1

44. Deoxyuridine transport in via proton symport (periplasm)
   Deoxyuridine [periplasm] + H+ [periplasm] → Deoxyuridine [cytosol] + H+ [cytosol]
   Genes: WP_083909100.1

45. Ethanesulfonate transport via ABC system (periplasm)
   ATP [cytosol] + H2O [cytosol] + Ethanesulfonate [periplasm] → ADP [cytosol] + Ethanesulfonate [cytosol] + H+ [cytosol] + Phosphate [cytosol]
   Genes: (WP_004623166.1 and WP_004625454.1 and WP_004625795.1) or (WP_004625236.1 and WP_004625264.1 and WP_004625347.1)

46. Ethanol reversible transport via diffusion (periplasm)
   Ethanol [periplasm] ⇌ Ethanol [cytosol]
   Genes: none (spontaneous)

47. Fatty-acid--CoA ligase (isovalerate transport via vectoral Co-A coupling)
   ATP [cytosol] + CoA [cytosol] + H+ [periplasm] + 3-Methylbutanoic acid [periplasm] → AMP [cytosol] + H+ [cytosol] + Diphosphate [cytosol] + Isovaleryl-CoA [cytosol]

48. Iron (II) transport via ABC system (GTP) (periplasm)
   GTP [cytosol] + H2O [cytosol] + Fe2+ [periplasm] → Fe2+ [cytosol] + GDP [cytosol] + H+ [cytosol] + Phosphate [cytosol]
   Genes: WP_004630489.1

49. Iron (III) transport via ABC system (GTP) (periplasm)
   GTP [cytosol] + H2O [cytosol] + Fe3+ [periplasm] → Fe3+ [cytosol] + GDP [cytosol] + H+ [cytosol] + Phosphate [cytosol]
   Genes: WP_004630489.1

50. Enterochelin transport2 via ABC system periplasm
   ATP [cytosol] + Enterochelin [cytosol] + H2O [cytosol] → ADP [cytosol] + H+ [cytosol] + Phosphate [cytosol] + Enterochelin [periplasm]
   Genes: WP_004628147.1

51. D-fructose transport via PEP:Pyr PTS (periplasm)
   Phosphoenolpyruvate [cytosol] + D-Fructose [periplasm] → D-Fructose 1-phosphate [cytosol] + Pyruvate [cytosol]

52. D-galactose transport via ABC system (periplasm), EC 3.6.3.17
   ATP [cytosol] + H2O [cytosol] + D-Galactose [periplasm] → ADP [cytosol] + D-Galactose [cytosol] + H+ [cytosol] + Phosphate [cytosol]
   Genes: WP_004626569.1 and WP_004626608.1 and WP_004626615.1 and WP_004626683.1

53. D-galactose transport in via proton symport (periplasm)
   D-Galactose [periplasm] + H+ [periplasm] → D-Galactose [cytosol] + H+ [cytosol]
   Genes: WP_040760282.1

54. D-galacturonate transport via proton symport, reversible (periplasm)
   D-Galacturonate [periplasm] + H+ [periplasm] ⇌ D-Galacturonate [cytosol] + H+ [cytosol]

55. D-glucose transport in via proton symport (periplasm)
   D-Glucose [periplasm] + H+ [periplasm] → D-Glucose [cytosol] + H+ [cytosol]
   Genes: WP_040760282.1

56. Glycolate transport via proton symport, reversible (periplasm)
   Glycolate [periplasm] + H+ [periplasm] ⇌ Glycolate [cytosol] + H+ [cytosol]
   Genes: WP_004624300.1

57. Glycerol transport via channel (periplasm)
   Glycerol [cytosol] ⇌ Glycerol [periplasm]
   Genes: none (spontaneous)

58. Guanosine transport in via proton symport (periplasm)
   Guanosine [periplasm] + H+ [periplasm] → Guanosine [cytosol] + H+ [cytosol]
   Genes: WP_083909100.1

59. H2O transport via diffusion (periplasm)
   H2O [periplasm] ⇌ H2O [cytosol]
   Genes: none (spontaneous)

60. Hydrogen transport diffusion (periplasm)
   H2 [periplasm] ⇌ H2 [cytosol]
   Genes: none (spontaneous)

61. L-histidine transport via ABC system (periplasm), EC 3.6.3.21
   ATP [cytosol] + H2O [cytosol] + L-Histidine [periplasm] → ADP [cytosol] + H+ [cytosol] + L-Histidine [cytosol] + Phosphate [cytosol]
   Genes: WP_004627563.1 and WP_004627624.1

62. L-histidine reversible transport via proton symport (periplasm)
   H+ [periplasm] + L-Histidine [periplasm] ⇌ H+ [cytosol] + L-Histidine [cytosol]
   Genes: WP_004630579.1

63. Hypoxanthine transport (periplasm)
   Hypoxanthine [periplasm] ⇌ Hypoxanthine [cytosol]

64. Inosine transport in via proton symport (periplasm)
   H+ [periplasm] + Inosine [periplasm] ⇌ H+ [cytosol] + Inosine [cytosol]
   Genes: WP_083909100.1

65. Isethionate transport via ABC system (periplasm)
   ATP [cytosol] + H2O [cytosol] + Isethionic acid [periplasm] → ADP [cytosol] + H+ [cytosol] + Isethionic acid [cytosol] + Phosphate [cytosol]
   Genes: (WP_004623166.1 and WP_004625454.1 and WP_004625795.1) or (WP_004625236.1 and WP_004625264.1 and WP_004625347.1)

66. Lactose transport via proton symport (periplasm)
   H+ [periplasm] + Lactose [periplasm] ⇌ H+ [cytosol] + Lactose [cytosol]
   Genes: WP_004625531.1

67. L-cysteate transport via ABC system (periplasm)
   ATP [cytosol] + H2O [cytosol] + L-Cysteate [periplasm] → ADP [cytosol] + H+ [cytosol] + Phosphate [cytosol] + L-Cysteate [cytosol]
   Genes: WP_004625236.1 and WP_004625264.1 and WP_004625347.1

68. L-lysine transport via ABC system (periplasm), EC 3.6.3.21
   ATP [cytosol] + H2O [cytosol] + L-Lysine [periplasm] → ADP [cytosol] + H+ [cytosol] + L-Lysine [cytosol] + Phosphate [cytosol]
   Genes: WP_004627563.1 and WP_004627624.1

69. L-Lyxose transport via proton symport (periplasm)
   H+ [periplasm] + L-Lyxose [periplasm] → H+ [cytosol] + L-Lyxose [cytosol]

70. Melibiose transport in via symport (periplasm)
   H+ [periplasm] + Melibiose [periplasm] → H+ [cytosol] + Melibiose [cytosol]
   Genes: WP_004628945.1

71. Methanol reversible transport via diffusion (periplasm)
   Methanol [periplasm] ⇌ Methanol [cytosol]
   Genes: none (spontaneous)

72. Methanesulfonate transport via ABC system (periplasm)
   ATP [cytosol] + H2O [cytosol] + Methanesulfonate [periplasm] → ADP [cytosol] + H+ [cytosol] + Methanesulfonate [cytosol] + Phosphate [cytosol]
   Genes: (WP_004623166.1 and WP_004625454.1 and WP_004625795.1) or (WP_004625236.1 and WP_004625264.1 and WP_004625347.1)

73. Nickel transport out via antiport (periplasm)
   Nickel [cytosol] + H+ [periplasm] + Potassium [periplasm] → H+ [cytosol] + Potassium [cytosol] + Nickel [periplasm]

74. Nitrate transport in via proton symport (periplasm)
   H+ [periplasm] + Nitrate [periplasm] → H+ [cytosol] + Nitrate [cytosol]

75. Phosphatidate transport via ABC system (n-C12:0, periplasm)
   ATP [cytosol] + H2O [cytosol] + 1,2-didodecanoyl-sn-glycerol 3-phosphate [cytosol] → ADP [cytosol] + H+ [cytosol] + Phosphate [cytosol] + 1,2-didodecanoyl-sn-glycerol 3-phosphate [periplasm]
   Genes: WP_004626350.1 or WP_004629518.1

76. Phosphatidate transport via ABC system (n-C14:0, periplasm)
   ATP [cytosol] + H2O [cytosol] + 1,2-ditetradecanoyl-sn-glycerol 3-phosphate [cytosol] → ADP [cytosol] + H+ [cytosol] + Phosphate [cytosol] + 1,2-ditetradecanoyl-sn-glycerol 3-phosphate [periplasm]
   Genes: WP_004626350.1 or WP_004629518.1

77. Phosphatidate transport via ABC system (n-C14:1, periplasm)
   ATP [cytosol] + H2O [cytosol] + 1,2-ditetradec-7-enoyl-sn-glycerol 3-phosphate [cytosol] → ADP [cytosol] + H+ [cytosol] + Phosphate [cytosol] + 1,2-ditetradec-7-enoyl-sn-glycerol 3-phosphate [periplasm]
   Genes: WP_004626350.1 or WP_004629518.1

78. Phosphatidate transport via ABC system (n-C16:0, periplasm)
   ATP [cytosol] + H2O [cytosol] + 1,2-dihexadecanoyl-sn-glycerol 3-phosphate [cytosol] → ADP [cytosol] + H+ [cytosol] + Phosphate [cytosol] + 1,2-dihexadecanoyl-sn-glycerol 3-phosphate [periplasm]
   Genes: WP_004626350.1 or WP_004629518.1

79. Phosphatidate transport via ABC system (n-C16:1, periplasm)
   ATP [cytosol] + H2O [cytosol] + 1,2-dihexadec-9-enoyl-sn-glycerol 3-phosphate [cytosol] → ADP [cytosol] + H+ [cytosol] + Phosphate [cytosol] + 1,2-dihexadec-9-enoyl-sn-glycerol 3-phosphate [periplasm]
   Genes: WP_004626350.1 or WP_004629518.1

80. Phosphatidate transport via ABC system (n-C18:0, periplasm)
   ATP [cytosol] + H2O [cytosol] + 1,2-dioctadecanoyl-sn-glycerol 3-phosphate [cytosol] → ADP [cytosol] + H+ [cytosol] + Phosphate [cytosol] + 1,2-dioctadecanoyl-sn-glycerol 3-phosphate [periplasm]
   Genes: WP_004626350.1 or WP_004629518.1

81. Phosphatidate transport via ABC system (n-C18:1, periplasm)
   ATP [cytosol] + H2O [cytosol] + 1,2-dioctadec-11-enoyl-sn-glycerol 3-phosphate [cytosol] → ADP [cytosol] + H+ [cytosol] + Phosphate [cytosol] + 1,2-dioctadec-11-enoyl-sn-glycerol 3-phosphate [periplasm]
   Genes: WP_004626350.1 or WP_004629518.1

82. Phenylacetic acid transport via sodium symport MSF
   Sodium [periplasm] + Phenylacetic acid [periplasm] ⇌ Sodium [cytosol] + Phenylacetic acid [cytosol]

83. Phosphatidylethanolamine transport via ABC system (n-C12:0, periplasm)
   ATP [cytosol] + H2O [cytosol] + Phosphatidylethanolamine (didodecanoyl, n-C12:0) [cytosol] → ADP [cytosol] + H+ [cytosol] + Phosphate [cytosol] + Phosphatidylethanolamine (didodecanoyl, n-C12:0) [periplasm]
   Genes: WP_004624413.1 or WP_004626350.1 or WP_004629518.1

84. Phosphatidylethanolamine transport via ABC system (n-C14:0, periplasm)
   ATP [cytosol] + H2O [cytosol] + Phosphatidylethanolamine (ditetradecanoyl, n-C14:0) [cytosol] → ADP [cytosol] + H+ [cytosol] + Phosphate [cytosol] + Phosphatidylethanolamine (ditetradecanoyl, n-C14:0) [periplasm]
   Genes: WP_004626350.1 or WP_004629518.1

85. Phosphatidylethanolamine transport via ABC system (n-C14:1, periplasm)
   ATP [cytosol] + H2O [cytosol] + Phosphatidylethanolamine (ditetradec-7-enoyl, n-C14:1) [cytosol] → ADP [cytosol] + H+ [cytosol] + Phosphate [cytosol] + Phosphatidylethanolamine (ditetradec-7-enoyl, n-C14:1) [periplasm]
   Genes: WP_004626350.1 or WP_004629518.1

86. Phosphatidylethanolamine transport via ABC system (n-C16:0, periplasm)
   ATP [cytosol] + H2O [cytosol] + Phosphatidylethanolamine (dihexadecanoyl, n-C16:0) [cytosol] → ADP [cytosol] + H+ [cytosol] + Phosphate [cytosol] + Phosphatidylethanolamine (dihexadecanoyl, n-C16:0) [periplasm]
   Genes: WP_004624413.1 or WP_004626350.1 or WP_004629518.1

87. Phosphatidylethanolamine transport via ABC system (n-C16:1, periplasm)
   ATP [cytosol] + H2O [cytosol] + Phosphatidylethanolamine (dihexadec-9enoyl, n-C16:1) [cytosol] → ADP [cytosol] + H+ [cytosol] + Phosphate [cytosol] + Phosphatidylethanolamine (dihexadec-9enoyl, n-C16:1) [periplasm]
   Genes: WP_004624413.1 or WP_004626350.1 or WP_004629518.1

88. Phosphatidylethanolamine transport via ABC system (n-C18:0, periplasm)
   ATP [cytosol] + H2O [cytosol] + Phosphatidylethanolamine (dioctadecanoyl, n-C18:0) [cytosol] → ADP [cytosol] + H+ [cytosol] + Phosphate [cytosol] + Phosphatidylethanolamine (dioctadecanoyl, n-C18:0) [periplasm]
   Genes: WP_004624413.1 or WP_004626350.1 or WP_004629518.1

89. Phosphatidylethanolamine transport via ABC system (n-C18:1, periplasm)
   ATP [cytosol] + H2O [cytosol] + Phosphatidylethanolamine (dioctadec-11-enoyl, n-C18:1) [cytosol] → ADP [cytosol] + H+ [cytosol] + Phosphate [cytosol] + Phosphatidylethanolamine (dioctadec-11-enoyl, n-C18:1) [periplasm]
   Genes: WP_004624413.1 or WP_004626350.1 or WP_004629518.1

90. Phosphatidylglycerol transport via ABC system (n-C12:0, periplasm)
   ATP [cytosol] + H2O [cytosol] + Phosphatidylglycerol (didodecanoyl, n-C12:0) [cytosol] → ADP [cytosol] + H+ [cytosol] + Phosphate [cytosol] + Phosphatidylglycerol (didodecanoyl, n-C12:0) [periplasm]
   Genes: WP_004626350.1 or WP_004629518.1

91. Phosphatidylglycerol transport via ABC system (n-C14:0, periplasm)
   ATP [cytosol] + H2O [cytosol] + Phosphatidylglycerol (ditetradecanoyl, n-C14:0) [cytosol] → ADP [cytosol] + H+ [cytosol] + Phosphate [cytosol] + Phosphatidylglycerol (ditetradecanoyl, n-C14:0) [periplasm]
   Genes: WP_004626350.1 or WP_004629518.1

92. Phosphatidylglycerol transport via ABC system (n-C14:1, periplasm)
   ATP [cytosol] + H2O [cytosol] + Phosphatidylglycerol (ditetradec-7-enoyl, n-C14:1) [cytosol] → ADP [cytosol] + H+ [cytosol] + Phosphate [cytosol] + Phosphatidylglycerol (ditetradec-7-enoyl, n-C14:1) [periplasm]
   Genes: WP_004626350.1 or WP_004629518.1

93. Phosphatidylglycerol transport via ABC system (n-C16:0, periplasm)
   ATP [cytosol] + H2O [cytosol] + Phosphatidylglycerol (dihexadecanoyl, n-C16:0) [cytosol] → ADP [cytosol] + H+ [cytosol] + Phosphate [cytosol] + Phosphatidylglycerol (dihexadecanoyl, n-C16:0) [periplasm]
   Genes: WP_004626350.1 or WP_004629518.1

94. Phosphatidylglycerol transport via ABC system (n-C16:1, periplasm)
   ATP [cytosol] + H2O [cytosol] + Phosphatidylglycerol (dihexadec-9-enoyl, n-C16:1) [cytosol] → ADP [cytosol] + H+ [cytosol] + Phosphate [cytosol] + Phosphatidylglycerol (dihexadec-9-enoyl, n-C16:1) [periplasm]
   Genes: WP_004626350.1 or WP_004629518.1

95. Phosphatidylglycerol transport via ABC system (n-C18:0, periplasm)
   ATP [cytosol] + H2O [cytosol] + Phosphatidylglycerol (dioctadecanoyl, n-C18:0) [cytosol] → ADP [cytosol] + H+ [cytosol] + Phosphate [cytosol] + Phosphatidylglycerol (dioctadecanoyl, n-C18:0) [periplasm]
   Genes: WP_004626350.1 or WP_004629518.1

96. Phosphatidylglycerol transport via ABC system (n-C18:1, periplasm)
   ATP [cytosol] + H2O [cytosol] + Phosphatidylglycerol (dioctadec-11-enoyl, n-C18:1) [cytosol] → ADP [cytosol] + H+ [cytosol] + Phosphate [cytosol] + Phosphatidylglycerol (dioctadec-11-enoyl, n-C18:1) [periplasm]
   Genes: WP_004626350.1 or WP_004629518.1

97. Phosphatidylglycerophosphate transport via ABC system (n-C12:0, periplasm)
   ATP [cytosol] + H2O [cytosol] + Phosphatidylglycerophosphate (didodecanoyl, n-C12:0) [cytosol] → ADP [cytosol] + H+ [cytosol] + Phosphate [cytosol] + Phosphatidylglycerophosphate (didodecanoyl, n-C12:0) [periplasm]
   Genes: WP_004624413.1 or WP_004626350.1 or WP_004629518.1

98. Phosphatidylglycerophosphate transport via ABC system (n-C14:0, periplasm)
   ATP [cytosol] + H2O [cytosol] + Phosphatidylglycerophosphate (ditetradecanoyl, n-C14:0) [cytosol] → ADP [cytosol] + H+ [cytosol] + Phosphate [cytosol] + Phosphatidylglycerophosphate (ditetradecanoyl, n-C14:0) [periplasm]
   Genes: WP_004626350.1 or WP_004629518.1

99. Phosphatidylglycerophosphate transport via ABC system (n-C14:1, periplasm)
   ATP [cytosol] + H2O [cytosol] + Phosphatidylglycerophosphate (ditetradec-7-enoyl, n-C14:1) [cytosol] → ADP [cytosol] + H+ [cytosol] + Phosphate [cytosol] + Phosphatidylglycerophosphate (ditetradec-7-enoyl, n-C14:1) [periplasm]
   Genes: WP_004626350.1 or WP_004629518.1

100. Phosphatidylglycerophosphate transport via ABC system (n-C16:0, periplasm)
   ATP [cytosol] + H2O [cytosol] + Phosphatidylglycerophosphate (dihexadecanoyl, n-C16:0) [cytosol] → ADP [cytosol] + H+ [cytosol] + Phosphate [cytosol] + Phosphatidylglycerophosphate (dihexadecanoyl, n-C16:0) [periplasm]
   Genes: WP_004624413.1 or WP_004626350.1 or WP_004629518.1

101. Phosphatidylglycerophosphate transport via ABC system (n-C16:1, periplasm)
   ATP [cytosol] + H2O [cytosol] + Phosphatidylglycerophosphate (dihexadec-9-enoyl, n-C16:1) [cytosol] → ADP [cytosol] + H+ [cytosol] + Phosphate [cytosol] + Phosphatidylglycerophosphate (dihexadec-9-enoyl, n-C16:1) [periplasm]
   Genes: WP_004624413.1 or WP_004626350.1 or WP_004629518.1

102. Phosphatidylglycerophosphate transport via ABC system (n-C18:0, periplasm)
   ATP [cytosol] + H2O [cytosol] + Phosphatidylglycerophosphate (dioctadecanoyl, n-C18:0) [cytosol] → ADP [cytosol] + H+ [cytosol] + Phosphate [cytosol] + Phosphatidylglycerophosphate (dioctadecanoyl, n-C18:0) [periplasm]
   Genes: WP_004624413.1 or WP_004626350.1 or WP_004629518.1

103. Phosphatidylglycerophosphate transport via ABC system (n-C18:1, periplasm)
   ATP [cytosol] + H2O [cytosol] + Phosphatidylglycerophosphate (dioctadec-11-enoyl, n-C18:1) [cytosol] → ADP [cytosol] + H+ [cytosol] + Phosphate [cytosol] + Phosphatidylglycerophosphate (dioctadec-11-enoyl, n-C18:1) [periplasm]
   Genes: WP_004624413.1 or WP_004626350.1 or WP_004629518.1

104. Protoheme transport via ABC system (periplasm), EC 3.6.3.41
   ATP [cytosol] + H2O [cytosol] + Protoheme [cytosol] → ADP [cytosol] + H+ [cytosol] + Phosphate [cytosol] + Protoheme [periplasm]
   Genes: WP_004625727.1 and WP_004625813.1 and WP_004625828.1

105. Inorganic diphosphatase (one proton translocation) (periplasm), EC 3.6.1.1
   H2O [cytosol] + Diphosphate [cytosol] → 2 Phosphate [cytosol] + H+ [periplasm]
   Genes: WP_004623913.1

106. H+/Propionate symporter (periplasm)
   H+ [periplasm] + Propionate (n-C3:0) [periplasm] → H+ [cytosol] + Propionate (n-C3:0) [cytosol]

107. L-proline reversible transport via proton symport (periplasm)
   H+ [periplasm] + L-Proline [periplasm] ⇌ H+ [cytosol] + L-Proline [cytosol]
   Genes: WP_004630579.1

108. Putrescine transport via ABC system (periplasm), EC 3.6.3.31
   ATP [cytosol] + H2O [cytosol] + Putrescine [periplasm] → ADP [cytosol] + H+ [cytosol] + Phosphate [cytosol] + Putrescine [cytosol]
   Genes: WP_004629813.1

109. D-ribose transport via ABC system (periplasm), EC 3.6.3.17
   ATP [cytosol] + H2O [cytosol] + D-Ribose [periplasm] → ADP [cytosol] + H+ [cytosol] + Phosphate [cytosol] + D-Ribose [cytosol]
   Genes: WP_004623893.1 or (WP_004626569.1 and WP_004626608.1 and WP_004626615.1) or (WP_004624839.1 and WP_004625119.1 and WP_004629095.1 and WP_004629216.1) or (WP_004626569.1 and WP_004626608.1 and WP_004626615.1 and WP_004626683.1)

110. Salmochelin S4 transport via ABC system periplasm
   ATP [cytosol] + H2O [cytosol] + Salmochelin-S4 [cytosol] → ADP [cytosol] + H+ [cytosol] + Phosphate [cytosol] + Salmochelin-S4 [periplasm]
   Genes: WP_004628147.1

111. Salicin transport via PEPPyr  periplasm
   Phosphoenolpyruvate [cytosol] + Salicin [periplasm] → Pyruvate [cytosol] + Salicin 6-phosphate [cytosol]

112. Sulfite transport via ABC system (periplasm)
   ATP [cytosol] + H2O [cytosol] + Sulfite [periplasm] → ADP [cytosol] + H+ [cytosol] + Phosphate [cytosol] + Sulfite [cytosol]
   Genes: WP_004627042.1 and WP_004627141.1 and WP_004627167.1 and WP_004627176.1

113. Sulfoacetate transport via ABC system (periplasm)
   ATP [cytosol] + H2O [cytosol] + Sulfoacetate [periplasm] → ADP [cytosol] + H+ [cytosol] + Phosphate [cytosol] + Sulfoacetate [cytosol]
   Genes: WP_004625236.1 and WP_004625264.1 and WP_004625347.1

114. Taurine transport via ABC system (periplasm), EC 3.6.3.36
   ATP [cytosol] + H2O [cytosol] + Taurine [periplasm] → ADP [cytosol] + H+ [cytosol] + Phosphate [cytosol] + Taurine [cytosol]
   Genes: (WP_004623166.1 and WP_004625454.1 and WP_004625795.1) or (WP_004625236.1 and WP_004625264.1 and WP_004625347.1)

115. Thymidine transport in via proton symport (periplasm)
   H+ [periplasm] + Thymidine [periplasm] ⇌ H+ [cytosol] + Thymidine [cytosol]
   Genes: WP_083909100.1

116. L-tyrosine reversible transport via proton symport (periplasm)
   H+ [periplasm] + L-Tyrosine [periplasm] ⇌ H+ [cytosol] + L-Tyrosine [cytosol]
   Genes: WP_004630579.1

117. Uracil transport in via proton symport (periplasm)
   H+ [periplasm] + Uracil [periplasm] → H+ [cytosol] + Uracil [cytosol]
   Genes: WP_004623267.1

118. Uridine transport in via proton symport (periplasm)
   H+ [periplasm] + Uridine [periplasm] ⇌ H+ [cytosol] + Uridine [cytosol]
   Genes: WP_083909100.1

119. D-xylose transport via ABC system (periplasm)
   ATP [cytosol] + H2O [cytosol] + D-Xylose [periplasm] → ADP [cytosol] + H+ [cytosol] + Phosphate [cytosol] + D-Xylose [cytosol]
   Genes: (WP_004624378.1 and WP_004624395.1 and WP_004624442.1) or (WP_004624395.1 and WP_004624429.1 and WP_004624442.1)

120. Chromate transport via ABC system (periplasm)
   ATP [cytosol] + H2O [cytosol] + Chromate [periplasm] → ADP [cytosol] + H+ [cytosol] + Phosphate [cytosol] + Chromate [cytosol]
   Genes: WP_004627042.1 and WP_004627141.1 and WP_004627167.1 and WP_004627176.1

121. Chromate transport out via proton antiport (cytoplasm to periplasm)
   H+ [periplasm] + Chromate [cytosol] → H+ [cytosol] + Chromate [periplasm]
   Genes: WP_051066614.1 and WP_083909102.1

122. L-cysteine uptake via ABC system (periplasm), EC 3.6.3.21
   ATP [cytosol] + H2O [cytosol] + L-Cysteine [periplasm] → ADP [cytosol] + L-Cysteine [cytosol] + H+ [cytosol] + Phosphate [cytosol]
   Genes: WP_004627550.1 and WP_004627563.1 and WP_004627624.1

123. L-cysteine export via facilitated transport
   L-Cysteine [cytosol] → L-Cysteine [periplasm]
   Genes: WP_004623742.1

124. Glutathione export via ABC system (cytoplasm to periplasm)
   ATP [cytosol] + Reduced glutathione [cytosol] + H2O [cytosol] → ADP [cytosol] + H+ [cytosol] + Phosphate [cytosol] + Reduced glutathione [periplasm]
   Genes: WP_004629518.1

125. Reduced glutathione via ABC system (periplasm)
   ATP [cytosol] + H2O [cytosol] + Reduced glutathione [periplasm] → ADP [cytosol] + Reduced glutathione [cytosol] + H+ [cytosol] + Phosphate [cytosol]
   Genes: WP_004623999.1 and WP_004624145.1 and WP_004624823.1 and WP_040761019.1